Valine, leucine and isoleucine biosynthesis in Nostoc sp. PCC 7107
Subsystem of Nostoc_sp__PCC_7107_net_KBase_model (jackmeersman/ComputationalBiologyResearch), a genome-scale metabolic model of Nostoc sp. PCC 7107. It holds 11 reactions and 8 genes.
The model file names no subsystems; reactions are grouped by the subsystem or pathway that their identifiers have in BiGG, VMH, KEGG or MetaCyc, so a group may be only a fragment of its pathway.

1. (S)-2-Aceto-2-hydroxybutanoate:NADP+ oxidoreductase (isomerizing), EC 1.1.1.86, 5.4.99.3
   2-Aceto-2-hydroxybutanoate <=> (R)-3-Hydroxy-3-methyl-2-oxopentanoate  (cytosol_0)
   Genes: ((kb|g.26316.CDS.916)) or ((kb|g.26316.CDS.916))

2. 2 3 Dihydroxy 3 methylpentanoate NADP oxidoreductase isomerizing, EC 1.1.1.86
   NADP + 2,3-Dihydroxy-3-methylvalerate <=> NADPH + H+ + (R)-3-Hydroxy-3-methyl-2-oxopentanoate  (cytosol_0)
   Genes: ((kb|g.26316.CDS.916)) or ((kb|g.26316.CDS.916))

3. L-Valine:pyruvate aminotransferase, EC 2.6.1.66
   Pyruvate + L-Valine <=> L-Alanine + 3-Methyl-2-oxobutanoate  (cytosol_0)
   Genes: kb|g.26316.CDS.878

4. acetyl CoA 3 methyl 2 oxobutanoate C acetyltransferase thioester hydrolysing carboxymethyl forming, EC 2.3.3.13, 4.1.3.12
   H2O + Acetyl-CoA + 3-Methyl-2-oxobutanoate => CoA + H+ + 2-Isopropylmalate  (cytosol_0)
   Genes: kb|g.26316.CDS.4258 or kb|g.26316.CDS.4599

5. 2-Isopropylmalate hydro-lyase, EC 4.2.1.33
   2-Isopropylmalate <=> H2O + 2-Isopropylmaleate  (cytosol_0)
   Genes: ((kb|g.26316.CDS.3262)) or ((kb|g.26316.CDS.3950)) or ((kb|g.26316.CDS.3950) and (kb|g.26316.CDS.3262))

6. 3-Isopropylmalate hydro-lyase, EC 4.2.1.33
   3-Isopropylmalate <=> H2O + 2-Isopropylmaleate  (cytosol_0)
   Genes: ((kb|g.26316.CDS.3262)) or ((kb|g.26316.CDS.3950)) or ((kb|g.26316.CDS.3950) and (kb|g.26316.CDS.3262))

7. 3-Isopropylmalate:NAD+ oxidoreductase, EC 1.1.1.85
   NAD + 3-Isopropylmalate <=> NADH + H+ + 2-isopropyl-3-oxosuccinate  (cytosol_0)
   Genes: ((kb|g.26316.CDS.5732)) or ((kb|g.26316.CDS.5732))

8. 2-Oxo-4-methyl-3-carboxypentanoate decarboxylation
   H+ + 2-isopropyl-3-oxosuccinate => CO2 + 4MOP  (cytosol_0)
   Genes: kb|g.26316.CDS.5732

9. 2 3 Dihydroxy 3 methylpentanoate hydro lyase, EC 4.2.1.9
   2,3-Dihydroxy-3-methylvalerate => H2O + 3MOP  (cytosol_0)
   Genes: kb|g.26316.CDS.1908

10. 2R 3S 3 methylmalate NAD oxidoreductase, EC 1.1.1.85
   NADH + CO2 + 2-Oxobutyrate <=> NAD + D-erythro-3-Methylmalate  (cytosol_0)
   Genes: kb|g.26316.CDS.5732

11. 2 3 Dihydroxy 3 methylbutanoate NADP oxidoreductase isomerizing, EC 1.1.1.86
   NADP + 2,3-Dihydroxy-isovalerate <=> NADPH + H+ + 2-Oxo-3-hydroxyisovalerate  (cytosol_0)
   Genes: ((kb|g.26316.CDS.916)) or ((kb|g.26316.CDS.916))